A KEGG organism pathway
Organism: Shewanella baltica OS185 (Prokaryotes > Bacteria > other Gammaproteobacteria > Shewanella)
Projected from a reference pathway through KEGG orthologs, so not all of it need apply to this organism.

## Genes
* Shew185_2388: serine O-acetyltransferase [K00640; EC 2.3.1.30]

This pathway is Exopolysaccharide biosynthesis - Shewanella baltica OS185.
KEGG pathway sbm00543
Class: Metabolism > Glycan biosynthesis and metabolism

Extracellular polysaccharides or exopolysaccharides (EPS) are diverse macromolecules synthesized by microorganisms and secreted into the surrounding environment. Major parts of biofilms for bacterial communities are formed by exopolysaccharides, such as colonic acid, alginate, Psl polysaccharide, poly-N-acetyl-glucosamine and vibrio polysaccharide. Other examples of EPSs include amylovoran and stewartan in plant-pathogenic bacteria, as well as industrially used xanthan.
